Fatty acid biosynthesis in Streptococcus agalactiae CCUG 37737
Subsystem of AGORA2 Streptococcus agalactiae CCUG 37737, a genome-scale metabolic model of Streptococcus agalactiae CCUG 37737, version 2.01. It holds 3 reactions and 1 gene.

reaction | equation | compartment | EC | gene rule | PMID
HOPC4OR: 3-Hydroxy-OPC4-CoA :NAD+ Oxidoreductase | 3-Hydroxy-OPC4-CoA + NAD+ ⇌ 3-Oxo-OPC4-CoA + H+ + NADH | cytosol | - | SAG0060_RS118065 | -
HOPC6OR: 3-Hydroxy-OPC6-CoA:NAD+ Oxidoreductase | 3-Hydroxy-OPC6-CoA + NAD+ ⇌ 3-Oxo-OPC6-CoA + H+ + NADH | cytosol | - | SAG0060_RS118065 | -
HOPC8OR: 3-Hydroxy-OPC8-CoA:NAD+ Oxidoreductase | 3-Hydroxy-OPC8-CoA + NAD+ ⇌ 3-Oxo-OPC8-CoA + H+ + NADH | cytosol | - | SAG0060_RS118065 | -